Nicotinate and nicotinamide metabolism in Bacteroidales bacterium UBA1219
Subsystem of 1950397.0 (lanl/friendlyNets), a genome-scale metabolic model of Bacteroidales bacterium UBA1219. It holds 11 reactions and 9 genes.
The model file names no subsystems; reactions are grouped by the subsystem or pathway that their identifiers have in BiGG, VMH, KEGG or MetaCyc, so a group may be only a fragment of its pathway.

1. Nicotinamide ribonucleotide phosphohydrolase (rxn01670_c0), EC 3.1.3.5
   H2O + Nicotinamide ribonucleotide → N-Ribosylnicotinamide + Phosphate  (cytosol)
   Genes: MDA3823972.1

2. N-Ribosylnicotinamide:orthophosphate ribosyltransferase (rxn01646_c0), EC 2.4.2.1
   Phosphate + N-Ribosylnicotinamide ⇌ Nicotinamide + H+ + Ribose 1-phosphate  (cytosol)
   Genes: MDA3821671.1

3. Nicotinate D-ribonucleoside:orthophosphate ribosyltransferase (rxn01647_c0), EC 2.4.2.1
   Phosphate + Nicotinate D-ribonucleoside ⇌ Niacin + H+ + Ribose 1-phosphate  (cytosol)
   Genes: MDA3821671.1

4. Nicotinate D-ribonucleotide:diphosphate phosphoribosyltransferase (rxn01265_c0), EC 2.4.2.11
   PRPP + Niacin → PPi + Nicotinate ribonucleotide  (cytosol)

5. Nicotinate D-ribonucleotide phosphohydrolase (rxn02400_c0), EC 3.1.3.5
   Nicotinate ribonucleotide + H2O → Nicotinate D-ribonucleoside + Phosphate  (cytosol)
   Genes: MDA3823468.1 or MDA3823972.1

6. Nicotinamide-D-ribonucleotide amidohydrolase (rxn01669_c0), EC 3.5.1.42
   H2O + Nicotinamide ribonucleotide ⇌ NH3 + Nicotinate ribonucleotide  (cytosol)
   Genes: MDA3821730.1

7. Nicotinate-nucleotide:pyrophosphate phosphoribosyltransferase (carboxylating) (rxn02402_c0), EC 2.4.2.19
   Quinolinate + H+ + PRPP → CO2 + PPi + Nicotinate ribonucleotide  (cytosol)
   Genes: MDA3821859.1

8. ATP:NAD+ 2'-phosphotransferase (rxn00077_c0), EC 2.7.1.23
   ATP + NAD → NADP + ADP + H+  (cytosol)
   Genes: MDA3822963.1

9. L-aspartate:oxygen oxidoreductase (rxn00338_c0), EC 1.4.3.16
   O2 + L-Aspartate → Iminoaspartate + H2O2 + H+  (cytosol)
   Genes: MDA3821630.1

10. deamido-NAD+:ammonia ligase (AMP-forming) (rxn00138_c0), EC 6.3.1.5, 6.3.5.1
   Deamido-NAD + ATP + NH3 → NAD + PPi + AMP + 2 H+  (cytosol)
   Genes: MDA3822025.1 or MDA3822547.1

11. ATP:nicotinamide-nucleotide adenylyltransferase (rxn00105_c0), EC 2.7.7.1, 2.7.7.18
   ATP + Nicotinamide ribonucleotide → NAD + PPi  (cytosol)

Genes: MDA3823468.1, MDA3823972.1, MDA3821730.1, MDA3821859.1, MDA3821671.1, MDA3822963.1, MDA3821630.1, MDA3822025.1, MDA3822547.1